KBase model GCF_000016425.1: Fatty Acid Degradation
Organism: Salinispora tropica CNB-440
7 reactions and 26 genes.
The model file names no subsystems; reactions are grouped by the subsystem or pathway that their identifiers have in BiGG, VMH, KEGG or MetaCyc, so a group may be only a fragment of its pathway.

1. (S)-3-Hydroxybutanoyl-CoA:NAD+ oxidoreductase (rxn01451_c0), EC 1.1.1.211, 1.1.1.35
   NAD + (S)-3-Hydroxybutyryl-CoA <=> NADH + H+ + Acetoacetyl-CoA  (cytosol)
   Genes: STROP_RS07675 and STROP_RS18220 and STROP_RS00820
   KEGG R01975

2. Acetyl-CoA:acetyl-CoA C-acetyltransferase (rxn00178_c0), EC 2.3.1.9
   2 Acetyl-CoA <=> CoA + Acetoacetyl-CoA  (cytosol)
   Genes: (STROP_RS22615 and STROP_RS18150 and STROP_RS14060 and STROP_RS04605 and STROP_RS00710 and STROP_RS13300 and STROP_RS07680) or (pcaF and STROP_RS22615 and STROP_RS18150 and STROP_RS14060 and STROP_RS00710 and STROP_RS04605)
   KEGG R00238

3. acyl-CoA dehydrogenase (octanoyl-CoA) (rxn10011_c0)
   NADH + H+ + (2E)-Octenoyl-CoA => NAD + Octanoyl-CoA  (cytosol)
   Genes: STROP_RS13475 and STROP_RS13180 and STROP_RS04735 and STROP_RS11360 and STROP_RS13175 and STROP_RS14125

4. acyl-CoA dehydrogenase (tetradecanoyl-CoA) (rxn10014_c0)
   NADH + H+ + (2E)-Tetradecenoyl-CoA => NAD + Myristoyl-CoA  (cytosol)
   Genes: STROP_RS13180 and STROP_RS13475 and STROP_RS04735 and STROP_RS13175 and STROP_RS11360 and STROP_RS14125

5. (S)-3-Hydroxybutanoyl-CoA 3-epimerase (rxn02345_c0), EC 5.1.2.3
   (S)-3-Hydroxybutyryl-CoA <=> (R)-3-Hydroxybutanoyl-CoA  (cytosol)
   Genes: STROP_RS07675
   KEGG R03276

6. (S)-3-Hydroxybutanoyl-CoA hydro-lyase (rxn02167_c0), EC 4.2.1.-, 4.2.1.17, 4.2.1.55
   (S)-3-Hydroxybutyryl-CoA <=> H2O + Crotonyl-CoA  (cytosol)
   Genes: STROP_RS13280 and STROP_RS00825 and STROP_RS03575 and STROP_RS07675 and STROP_RS06075 and STROP_RS01225 and STROP_RS22455
   KEGG R03026

7. Butanoyl-CoA:oxygen 2-oxidoreductase (rxn00872_c0), EC 1.3.3.6, 1.3.8.1, 1.3.99.-
   Crotonyl-CoA + FADH2 => FAD + H+ + Butyryl-CoA  (cytosol)
   Genes: STROP_RS21835 and STROP_RS00140 and STROP_RS21820
   KEGG R01175

Genes: STROP_RS07675, STROP_RS18220, STROP_RS00820, STROP_RS22615, STROP_RS18150, STROP_RS14060, STROP_RS04605, STROP_RS00710, STROP_RS13300, STROP_RS07680, pcaF, STROP_RS13475, STROP_RS13180, STROP_RS04735, STROP_RS11360, STROP_RS13175, STROP_RS14125, STROP_RS21835, STROP_RS00140, STROP_RS21820, STROP_RS13280, STROP_RS00825, STROP_RS03575, STROP_RS06075, STROP_RS01225, STROP_RS22455